735.10 (emmamglass/ProbioticsAndWomensHealth), a genome-scale metabolic model of Pseudohaemophilus parahaemolyticus: subsystems with one or two reactions
The model file names no subsystems; reactions are grouped by the subsystem or pathway that their identifiers have in BiGG, VMH, KEGG or MetaCyc, so a group may be only a fragment of its pathway.
The model names genes by KEGG entries, such as labt:FIU93_16430. These are probably homologs, not this organism's own genes.

1. 4-Glutathionyl Cyclophosphamide Hydrolase, EC 2.5.1.18
   Aldophosphamide + GSH ⇌ 4-Glutathionyl cyclophosphamide + H2O  (cytosol)
   Genes: labt:FIU93_16430 or hpaa:E5Q53_05755 or sar:SAR0971 or aeu:ACEE_09445
Subsystem: Drug metabolism - cytochrome P450

1. 1D-myo-Inositol 1-phosphate phosphohydrolase, EC 3.1.3.25
   Inositol 1-phosphate + H2O → L-Inositol + Phosphate  (cytosol)
   Genes: hpaa:E5Q53_09165
2. 1D-myo-Inositol 4-phosphate phosphohydrolase, EC 3.1.3.25
   Inositol 4-phosphate + H2O → Phosphate + L-Inositol  (cytosol)
   Genes: hpaa:E5Q53_09165
Subsystem: Inositol phosphate metabolism

1. Transketolase, Putative, EC 2.2.1.1
   D-fructose-6-phosphate + Glyceraldehyde3-phosphate ⇌ D-Xylulose5-phosphate + D-Erythrose4-phosphate  (cytosol)
   Genes: hpaa:E5Q53_01665
2. Sedoheptulose 1,7-Bisphosphate D-Glyceraldehyde-3-Phosphate-Lyase, EC 4.1.2.-, 4.1.2.13
   Glycerone-phosphate + D-Erythrose4-phosphate ⇌ Sedoheptulose 1,7-bisphosphate  (cytosol)
   Genes: hpaa:E5Q53_04510
Subsystem: Carbon fixation in photosynthetic organisms

1. Udp-N-Acetyl-D-Glucosamine:Undecaprenyl-Phosphate N-Acetyl-D-Glucosamine Phosphotransferase, EC 2.7.8.33
   UDP-N-acetylglucosamine + Undecaprenylphosphate ⇌ Undecaprenyl diphospho N-acetyl-glucosamine + UMP  (cytosol)
   Genes: gur:Gura_3046 or hpaa:E5Q53_04860
Subsystem: enterobacterial common antigen biosynthesis

1. ATP:molybdopterin adenylyltransferase, EC 2.7.7.75
   Molybdopterin + ATP ⇌ 5'-O-{[({[(5aR,8R,9aR)-2-amino-4-oxo-6-sulfanyl-7-sulfido-3,5,5a,8,9a,10-hexahydro-4H-pyrano[3,2-g]pteridin-8-yl]methoxy}phosphinato)oxy]phosphinato}adenosine + PPi  (cytosol)
   Genes: hpaa:E5Q53_04800 or rpne:NCTC8284_03738
2. Adenylyl-Molybdopterin:Molybdate Molybdate Transferase (Amp-Forming), EC 2.10.1.1
   Molybdate + H+ + 5'-O-{[({[(5aR,8R,9aR)-2-amino-4-oxo-6-sulfanyl-7-sulfido-3,5,5a,8,9a,10-hexahydro-4H-pyrano[3,2-g]pteridin-8-yl]methoxy}phosphinato)oxy]phosphinato}adenosine ⇌ Mo-molybdopterin + H2O + AMP  (cytosol)
   Genes: aai:AARI_04680 or iva:Isova_2221 or ahd:AI20_03995 or hpaa:E5Q53_02335
Subsystem: molybdenum cofactor biosynthesis

1. Estrone 3-sulfate sulfohydrolase, EC 3.1.6.1, 3.1.6.2
   Estrone 3-sulfate + H2O → Estrone + Sulfate + H+  (cytosol)
   Genes: hrr:HZS55_14625 or vir:X953_15095 or brm:Bmur_0151
Subsystem: Steroid hormone biosynthesis

1. (S)-3-Hydroxybutanoyl-CoA:NADP+ oxidoreductase, EC 1.1.1.157, 1.1.1.36
   3-Hydroxybutanoyl-CoA + NADP ⇌ Acetoacetyl-CoA + NADPH + H+  (cytosol)
   Genes: fjo:Fjoh_3448
Subsystem: acetyl-CoA fermentation to butanoate II

1. ALAR, EC 5.1.1.1
   L-Alanine ⇌ D-Alanine  (cytosol)
   Genes: hpaa:E5Q53_07810
2. ALAALAr, EC 6.3.2.4
   ATP + 2 D-Alanine → ADP + Phosphate + H+ + Ala-Ala  (cytosol)
   Genes: hpaa:E5Q53_04405
Subsystem: D-Alanine metabolism

1. Phosphatidylglycerol:Membrane-Derived-Oligosaccharide-D-Glucose Glycerophosphotransferase, EC 2.7.8.20
   Phosphatidylglycerol + Diglucosyl-diacylglycerol ⇌ Glycerophosphoglycoglycerolipid + 1,2-Diacyl-sn-glycerol  (cytosol)
   Genes: aqt:FN924_06320
2. ATP:1,2-diacylglycerol 3-phosphotransferase, EC 2.7.1.107
   1,2-Diacyl-sn-glycerol + ATP ⇌ ADP + H+ + 1,2-diacyl-sn-glycerol 3-phosphate  (cytosol)
   Genes: hpaa:E5Q53_03310
Subsystem: Glycerolipid metabolism

1. Itaconate--CoA ligase (ADP-forming), EC 6.2.1.5
   Itaconate + ATP + CoA ⇌ Itaconyl-CoA + ADP + Phosphate  (cytosol)
   Genes: hpaa:E5Q53_08985 or hpaa:E5Q53_08990
Subsystem: C5-Branched dibasic acid metabolism

1. L-Lysine 2,3-aminomutase, EC 5.4.3.2
   L-Lysine ⇌ L-beta-Lysine  (cytosol)
   Genes: pbs:Plabr_0677
Subsystem: Lysine degradation

1. (R)-Prunasin beta-D-glucohydrolase, EC 3.2.1.118
   H2O + (R)-Prunasin ⇌ Mandelonitrile + ALPHA-D-GLUCOSE  (cytosol)
   Genes: lxy:O159_27230
2. amygdalin beta-glucosidase, EC 3.2.1.117
   (R)-Prunasin + ALPHA-D-GLUCOSE ⇌ (R)-Amygdalin + H2O  (cytosol)
   Genes: lxy:O159_27230
Subsystem: Cyanoamino acid metabolism

1. Beta-D-Glucosyl-2-Coumarinate Glucohydrolase, EC 3.2.1.21
   beta-D-Glucosyl-2-coumarinate + H2O ⇌ beta-D-Glucose + 2-Coumarinate  (cytosol)
   Genes: lxy:O159_27230
Subsystem: Phenylpropanoid biosynthesis

1. Phosphoenolpyruvate:glycerone phosphotransferase, EC 2.7.1.121
   Glycerone + Phosphoenolpyruvate → Pyruvate + Glycerone-phosphate  (cytosol)
   Genes: frp:AX769_12110
Subsystem: glycerol degradation V

1. Acetyl-Coa:Phosphate Acetyltransferase, EC 2.3.1.8
   Phosphate + Acetyl-CoA ⇌ Acetylphosphate + CoA  (cytosol)
   Genes: hpaa:E5Q53_00430
2. Acetate Kinase (Ec:2.7.2.1), EC 2.7.2.15
   ATP + Acetate ⇌ ADP + Acetylphosphate  (cytosol)
   Genes: hpaa:E5Q53_00425
Subsystem: Taurine and hypotaurine metabolism

1. Cmp-3-Deoxy-D-Manno-Oct-2-Ulosonate:(Kdo)2-Lipid Iva 3-Deoxy-D-Manno-Oct-2-Ulosonate Transferase [(2->8) Glycosidic Bond-Forming], EC 2.4.99.14
   CMP-KDO + kdo2-lipid iva ⇌ Kdo3-lipid IVA + CMP + H+  (cytosol)
   Genes: hor:Hore_18890 or hpaa:E5Q53_01520 or hhl:Halha_2401
Subsystem: Kdo transfer to lipid IVA III (Chlamydia)

1. rxn07486, EC 2.7.1.69
   L-Ascorbate + Protein N-pros-phosphohistidine ⇌ L-Ascorbate 6-phosphate + Protein histidine  (cytosol)
   Genes: hpaa:E5Q53_05855 or hpaa:E5Q53_05860
Subsystem: Ascorbate and aldarate metabolism

1. Carbonic acid hydro-lyase, EC 4.2.1.1
   H+ + H2CO3 ⇌ H2O + CO2  (cytosol)
   Genes: scn:Solca_1877 or hpaa:E5Q53_01410
Subsystem: cyanate degradation

1. 1-deoxy-1-imino-D-erythrose 4-phosphate synthase, EC 2.2.1.1
   Aminofructose 6-phosphate + ribose-5-phosphate ⇌ Iminoerythrose 4-phosphate + Sedoheptulose7-phosphate  (cytosol)
   Genes: hpaa:E5Q53_01665
Subsystem: Biosynthesis of ansamycins

1. Pyruvate Dehydrogenase, EC 1.2.1.-, 1.2.1.M10, 1.2.4.1
   NAD + CoA + Pyruvate ⇌ NADH + CO2 + Acetyl-CoA  (cytosol)
   Genes: hpaa:E5Q53_01155 or hpaa:E5Q53_01160 or hpaa:E5Q53_01165
Subsystem: pyruvate fermentation to acetate and lactate I

1. 2-Oxoglutarate dehydrogenase complex, EC 1.2.1.M9, 1.2.4.2, 1.8.1.4
   NAD + CoA + 2-Oxoglutarate ⇌ NADH + CO2 + Succinyl-CoA  (cytosol)
   Genes: hpaa:E5Q53_01155 or hpaa:E5Q53_01770 or hpaa:E5Q53_01765
Subsystem: superpathway of cytosolic glycolysis (plants), pyruvate dehydrogenase and TCA cycle

1. acetyl-CoA:demethylphosphinothricin N-acetyltransferase, EC 2.3.1.-, 2.3.1.183
   Demethylphosphinothricin + Acetyl-CoA ⇌ N-Adpt + CoA + H+  (cytosol)
   Genes: vct:JV59_32675
Subsystem: Phosphonate and phosphinate metabolism

1. Glutathione: 15-HPETE oxidoreductase, EC 1.11.1.9
   15(S)-HPETE + 2 GSH → Oxidized glutathione + 15(S)-HETE + H2O  (cytosol)
   Genes: age:AA314_01371
2. Glutathione: 5-HPETE oxidoreductase, EC 1.11.1.9
   5(S)-HPETE + 2 GSH → 5-HETE + H2O + Oxidized glutathione  (cytosol)
   Genes: age:AA314_01371
Subsystem: Arachidonic acid metabolism

1. D-Altronate:NAD+ 3-oxidoreductase, EC 1.1.1.58
   D-Altronate + NAD ⇌ D-Tagaturonate + NADH + H+  (cytosol)
   Genes: sbu:SpiBuddy_3010
2. GALU, EC 2.7.7.9
   UTP + Glucose-1-phosphate ⇌ PPi + UDP-glucose  (cytosol)
   Genes: hpaa:E5Q53_01680
Subsystem: Pentose and glucuronate interconversions

1. 4-amino-5-aminomethyl-2-methylpyrimidine aminohydrolase, EC 3.5.99.2
   NH3 + Toxopyrimidine → (4-amino-2-methylpyrimidin-5-yl)methanaminium + H2O + H+  (cytosol)
   Genes: hiu:HIB_04700
Subsystem: base-degraded thiamine salvage

1. Alcohol:Nad+ Oxidoreductase, EC 1.1.1.1
   (2-Naphthyl)methanol + NAD ⇌ 2-Naphthaldehyde + NADH + H+  (cytosol)
   Genes: hpaa:E5Q53_07335
2. 1-Hydroxymethylnaphthalene:Nad+ Oxidoreductase, EC 1.1.1.1
   1-Naphthalenemethanol + NAD ⇌ 1-Naphthaldehyde + NADH + H+  (cytosol)
   Genes: hpaa:E5Q53_07335
Subsystem: Naphthalene degradation

1. 3,4-Dihydroxyphenylglycolaldehyde Reductase, EC 1.1.1.1
   3,4-Dihydroxymandelaldehyde + NADH + H+ ⇌ 3,4-Dihydroxyphenylethyleneglycol + NAD  (cytosol)
   Genes: hpaa:E5Q53_07335
Subsystem: Tyrosine metabolism

1. butanal dehydrogenase, EC 1.2.1.10, 1.2.1.57, 1.2.1.87
   Butanal + NAD + CoA ⇌ Butyryl-CoA + NADH + H+  (cytosol)
   Genes: hpaa:E5Q53_07335
Subsystem: Butanoate metabolism

1. D-Arabinose-5-Phosphate Aldose-Ketose-Isomerase, EC 5.3.1.13
   D-Ribulose5-phosphate ⇌ D-Arabinose5-phosphate  (cytosol)
   Genes: hpaa:E5Q53_07010
Subsystem: superpathway of (Kdo)2-lipid A biosynthesis

1. 3-Hydroxypropionyl-CoA hydro-lyase, EC 4.2.1.116, 4.2.1.17
   3-Hydroxypropanoyl-CoA ⇌ Acrylyl-CoA + H2O  (cytosol)
   Genes: hpaa:E5Q53_02760 or dex:HWD60_13890
Subsystem: beta-Alanine metabolism

1. Atech2, EC 4.2.1.119, 4.2.1.17, 4.2.1.55
   3-Hydroxybutanoyl-CoA ⇌ H2O + Crotonyl-CoA  (cytosol)
   Genes: dex:HWD60_13890
Subsystem: unsaturated, even numbered fatty acid beta-oxidation

1. epsilon-Caprolactone lactonohydrolase, EC 3.1.1.-, 3.1.1.17
   2-Oxepanone + H2O → 6-Hydroxyhexanoate + H+  (cytosol)
   Genes: lmoi:VV02_16325
Subsystem: Caprolactam degradation

1. Acrylamidase, EC 3.5.1.4
   Acrylamide + H2O → Acrylate + NH3  (cytosol)
   Genes: lagg:B0E33_10030
Subsystem: Styrene degradation

1. O3-Acetyl-L-serine acetate-lyase (adding hydrogen sulfide), EC 2.5.1.47
   O-Acetyl-L-serine + Selenide ⇌ Selenocysteine + Acetate  (cytosol)
   Genes: hpaa:E5Q53_02360 or pfla:Pflav_073950
Subsystem: superpathway of seleno-compound metabolism

1. N-Acetyl-D-galactosaminyl-(N-acetylneuraminyl)-D-galactosyl-D- glucosylceramide N-acetylhexosaminohydrolase, EC 3.2.1.52
   GM2 + H2O ⇌ N-Acetyl-beta-D-galactosamine + GM3  (cytosol)
   Genes: gdj:Gdia_1396
Subsystem: Glycosphingolipid biosynthesis - ganglio series

1. Atp:3'-Dephospho-Coa 5-Triphosphoribosyltransferase, EC 2.4.2.52, 2.7.8.25
   ATP + Dephospho-CoA ⇌ 2'-(5''-triphosphoribosyl)-3'-dephospho-CoA + Adenine  (cytosol)
   Genes: hpaa:E5Q53_09055
Subsystem: citrate lyase activation

1. 3-Ketolactose Hydrolase, EC 3.2.1.23
   3-Ketolactose + H2O ⇌ 3-Keto-beta-D-galactose + beta-D-Glucose  (cytosol)
   Genes: apor:DDU33_10065
Subsystem: lactose degradation II

1. R05506, EC 2.3.1.-, 2.3.1.16
   Benzoyl acetyl-CoA + CoA ⇌ Benzoyl-CoA + Acetyl-CoA  (cytosol)
   Genes: hpaa:E5Q53_02755
Subsystem: Ethylbenzene degradation

1. Toluene,NADPH:oxogen oxidoreductase (2-hydroxylating), EC 1.14.13.7
   Toluol + NADPH + O2 + H+ → o-Cresol + H2O + NADP  (cytosol)
   Genes: aql:BXU06_12775
2. o-Cresol,NADPH:oxogen oxidoreductase (2-hydroxylating), EC 1.14.13.7
   NADPH + O2 + H+ + o-Cresol → 3-Methylcatechol + H2O + NADP  (cytosol)
   Genes: aql:BXU06_12775
Subsystem: Toluene degradation

1. Acyl-Coa:Sn-Glycerol-3-Phosphate 1-O-Acyltransferase, EC 2.3.1.15
   strcoa + Glycerol-3-phosphate ⇌ 1-octadecanoyl-sn-glycerol 3-phosphate + CoA  (cytosol)
Subsystem: superpathway of phospholipid biosynthesis I (bacteria)

1. L-Aspartate-4-Semialdehyde Hydro-Lyase (Adding Pyruvate And Cyclizing), EC 4.2.1.52
   Pyruvate + L-Aspartate4-semialdehyde → Dihydrodipicolinate + 2 H2O + H+  (cytosol)
Subsystem: L-lysine biosynthesis I

1. rxn41427_c, EC 2.8.1.m
   2 Reduced-ferredoxins + 3 H+ + H2S + L-Aspartate4-semialdehyde ⇌ 2 Oxidized-ferredoxins + H2O + Homocysteine  (cytosol)
Subsystem: L-methionine biosynthesis IV (archaea)

1. rxn42091_c
   2 N5-formyl-N5-hydroxy-L-ornithine + 11 ATP + L-Glutamate + L-Lysine + L-Arginine + 2 L-Serine + L-Tyrosine + 2 L-Threonine + L-2,4-Diaminobutyrate ⇌ ferribactin + H2O + 11 PPi + 11 AMP + 22 H+  (cytosol)
2. RXN-11126
   2 N5-formyl-N5-hydroxy-L-ornithine + L-Glutamate + L-Lysine + L-Arginine + 2 L-Serine + L-Tyrosine + 2 L-Threonine + L-2,4-Diaminobutyrate ⇌ ferribactin + 12 H2O  (cytosol)
Subsystem: pyoverdine I biosynthesis

1. RXN-9458.ce
   2 Fe2+ [extracellular] ⇌ 2 Fe2+ [cytosol]
Subsystem: iron reduction and absorption

1. SULFITE-REDUCTASE-FERREDOXIN-RXN, EC 1.8.7.1
   3 H2O + H2S + 6 Oxidized-ferredoxins ⇌ 6 H+ + Sulfite + 6 Reduced-ferredoxins  (cytosol)
Subsystem: assimilatory sulfate reduction II

1. bifurcating [FeFe] hydrogenase, EC 1.12.1.4
   2 H2 + NAD + 2 Oxidized-ferredoxins ⇌ NADH + 3 H+ + 2 Reduced-ferredoxins  (cytosol)
Subsystem: hydrogen production I

1. R09996
   2 NO ⇌ O2 + N2  (cytosol)
Subsystem: nitrite-dependent anaerobic methane oxidation